One subsystem of iRC1080-Chapman2 (AaronGao95/MNA), a genome-scale metabolic model of an organism or community that the file does not name: 23 reactions and 15 genes.

1. alpha-carotene hydroxylase (zeinoxanthin forming), EC 1.14.99
   alpha-Carotene + H+ + NADPH + O2 -> H2O + NADP+ + Zeinoxanthin  (thylakoid Lumen)
   Genes: CRv4_Au5.s17.g7679.t1 or CRv4_Au5.s2.g9059.t1

2. zeinoxanthin hydroxylase, EC 1.14.99.45
   H+ + NADPH + O2 + Zeinoxanthin -> H2O + Lutein + NADP+  (thylakoid Lumen)
   Genes: CRv4_Au5.s1.g1522.t1 or CRv4_Au5.s1.g2309.t1 or CRv4_Au5.s15.g5977.t1 or CRv4_Au5.s8.g14924.t1

3. lutein hydroxylase
   H+ + Lutein + NADPH + O2 <-> H2O + Loroxanthin + NADP+  (thylakoid Lumen)

4. alpha-carotene hydroxylase (alpha-cryptoxanthin forming), EC 1.14.99
   alpha-Carotene + H+ + NADPH + O2 -> alpha-Cryptoxanthin + H2O + NADP+  (thylakoid Lumen)
   Genes: CRv4_Au5.s1.g1522.t1 or CRv4_Au5.s1.g2309.t1 or CRv4_Au5.s15.g5977.t1 or CRv4_Au5.s8.g14924.t1

5. cryptoxanthin hydroxylase, EC 1.14.99.45
   alpha-Cryptoxanthin + H+ + NADPH + O2 -> H2O + Lutein + NADP+  (thylakoid Lumen)

6. lycopene cyclase (beta-carotene producing), EC 5.5.1.19
   gamma-Carotene <-> beta-Carotene  (thylakoid Lumen)
   Genes: CRv4_Au5.s41.g11880.t1

7. beta-carotene hydroxylase
   beta-Carotene + H+ + NADPH + O2 <-> beta-Cryptoxanthin + H2O + NADP+  (thylakoid Lumen)
   Genes: CRv4_Au5.s17.g7679.t1 or CRv4_Au5.s2.g9059.t1

8. beta-Cryptoxanthin hydroxylase
   beta-Cryptoxanthin + H+ + NADPH + O2 <-> H2O + NADP+ + Zeaxanthin  (thylakoid Lumen)
   Genes: CRv4_Au5.s17.g7679.t1 or CRv4_Au5.s2.g9059.t1

9. antheraxanthin:ascorbate oxidoreductase, EC 1.23.5.1
   Antheraxanthin + Ascorbate <-> Dehydroascorbate + H2O + Zeaxanthin  (thylakoid Lumen)
   Genes: CRv4_Au5.s2.g9254.t1

10. violaxanthin:ascorbate oxidoreductase, EC 1.23.5.1
   Ascorbate + Violaxanthin <-> Antheraxanthin + Dehydroascorbate + H2O  (thylakoid Lumen)
   Genes: CRv4_Au5.s2.g9254.t1

11. antheraxanthin,NADH:oxygen oxidoreductase, EC 1.14.13.90
   Antheraxanthin + H+ + NADPH + O2 -> H2O + NADP+ + Violaxanthin  (thylakoid Lumen)
   Genes: CRv4_Au5.s2.g8454.t1

12. neoxanthin synthase, EC 5.3.99.9
   Violaxanthin <-> Neoxanthin  (thylakoid Lumen)

13. zeaxanthin,NADH:oxygen oxidoreductase, EC 1.14.13.90
   H+ + NADPH + O2 + Zeaxanthin -> Antheraxanthin + H2O + NADP+  (thylakoid Lumen)
   Genes: CRv4_Au5.s2.g8454.t1

14. beta-carotene ketolase
   beta-Carotene + Reduced ferredoxin + O2 <-> Echinenone + Oxidized ferredoxin + 2 H+ + H2O  (thylakoid Lumen)
   Genes: CRv4_Au5.s14.g5591.t1 and CRv4_Au5.s4.g11573.t1

15. phytoene synthase
   2 Geranylgeranyl diphosphate -> 2 H+ + Phytoene + 2 Diphosphate  (chloroplast)
   Genes: CRv4_Au5.s11.g2516.t1

16. phytoene desaturase (1)
   Phytoene + oxidized plastoquinone <-> Phytofluene + reduced plastoquinone  (chloroplast)
   Genes: CRv4_Au5.s12.g3267.t1

17. phytoene desaturase (2)
   Phytofluene + oxidized plastoquinone <-> reduced plastoquinone + zeta-Carotene  (chloroplast)
   Genes: CRv4_Au5.s12.g3267.t1

18. Neurosporene oxidoreductase
   Neurosporene + O2 + reduced plastoquinone <-> 2 H2O + Lycopene + oxidized plastoquinone  (chloroplast)
   Genes: CRv4_Au5.s7.g13718.t1

19. lycopene cyclase (delta-carotene producing), EC 5.5.1.18
   Lycopene <-> delta-Carotene  (chloroplast)
   Genes: CRv4_Au5.s6.g12748.t1

20. lycopene cyclase (alpha-carotene producing), EC 5.5.1.19
   delta-Carotene <-> alpha-Carotene  (chloroplast)
   Genes: CRv4_Au5.s41.g11880.t1

21. lycopene cyclase (epsilon-carotene producing), EC 5.5.1.18
   delta-Carotene <-> epsilon-Carotene  (chloroplast)
   Genes: CRv4_Au5.s6.g12748.t1

22. lycopene cyclase (gamma-carotene producing), EC 5.5.1.19
   Lycopene <-> gamma-Carotene  (chloroplast)
   Genes: CRv4_Au5.s41.g11880.t1

23. zeta-carotene desaturase
   O2 + reduced plastoquinone + zeta-Carotene <-> 2 H2O + Neurosporene + oxidized plastoquinone  (chloroplast)
   Genes: CRv4_Au5.s7.g13718.t1

Genes: CRv4_Au5.s2.g9254.t1, CRv4_Au5.s2.g8454.t1, CRv4_Au5.s17.g7679.t1, CRv4_Au5.s2.g9059.t1, CRv4_Au5.s14.g5591.t1, CRv4_Au5.s4.g11573.t1, CRv4_Au5.s1.g1522.t1, CRv4_Au5.s1.g2309.t1, CRv4_Au5.s15.g5977.t1, CRv4_Au5.s8.g14924.t1, CRv4_Au5.s41.g11880.t1, CRv4_Au5.s6.g12748.t1, CRv4_Au5.s7.g13718.t1, CRv4_Au5.s12.g3267.t1, CRv4_Au5.s11.g2516.t1

Subsystem: Carotenoid biosynthesis